One subsystem of KBase model GCF_000018265.1, a genome-scale metabolic model of Salinispora arenicola CNS-205: 6 reactions and 4 genes.
The model file names no subsystems; reactions are grouped by the subsystem or pathway that their identifiers have in BiGG, VMH, KEGG or MetaCyc, so a group may be only a fragment of its pathway.

1. 5-methyltetrahydrofolate:NADP+ oxidoreductase, EC 1.5.1.20
   NADP + 5-Methyltetrahydrofolate <-> NADPH + H+ + 5-10-Methylenetetrahydrofolate  (cytosol)
   Genes: SARE_RS16960

2. 5,10-methylenetetrahydrofolate:NADP+ oxidoreductase, EC 1.5.1.5
   NADP + 5-10-Methylenetetrahydrofolate <-> NADPH + 5-10-Methenyltetrahydrofolate  (cytosol)
   Genes: SARE_RS20400 and SARE_RS00335

3. 5,10-Methenyltetrahydrofolate 5-hydrolase(decyclizing), EC 3.5.4.9
   H2O + 5-10-Methenyltetrahydrofolate <-> H+ + 10-Formyltetrahydrofolate  (cytosol)
   Genes: SARE_RS20400 and SARE_RS00335

4. 5-methyltetrahydrofolate:NAD+ oxidoreductase, EC 1.5.1.20
   NAD + 5-Methyltetrahydrofolate <-> NADH + H+ + 5-10-Methylenetetrahydrofolate  (cytosol)
   Genes: SARE_RS16960

5. 5-Formyltetrahydrofolate cyclo-ligase (ADP-forming), EC 6.3.3.2
   ATP + 5-Formyltetrahydrofolate -> ADP + Phosphate + 5-10-Methenyltetrahydrofolate  (cytosol)
   Genes: SARE_RS03395

6. 5,6,7,8-Tetrahydrofolate:NADP+ oxidoreductase, EC 1.5.1.3
   NADPH + H+ + Dihydrofolate -> NADP + Tetrahydrofolate  (cytosol)

Subsystem: One carbon pool by folate